One subsystem of AGORA2 Streptococcus mitis bv 2 str SK95, a genome-scale metabolic model of Streptococcus mitis bv 2 str SK95, version 2.01: 5 reactions and 7 genes.

reaction | equation | compartment | EC | gene rule | PMID
CMP-N-acetylneuraminate:alpha-N-acetylneuraminyl-2,3-beta-D-galactoside alpha-2,8-N-acetylneuraminyltransferase | CMP-N-acetyl-beta-neuraminate(2-) + alpha-N-acetylneuraminosyl-(2->3)-beta-D-galactosyl-(1->4)-beta-D-glucosylceramide(1-) <-> CMP + GD3 + H+ | cytosol | - | HMPREF9965_RS02800 | -
CMP-N-acetylneuraminate:alpha-N-acetylneuraminyl-2,3-beta-D-galactoside alpha-2,8-N-acetylneuraminyltransferase | alpha-N-Acetylneuraminyl-2,3-beta-D-galactosyl-R + CMP-N-acetyl-beta-neuraminate(2-) <-> alpha-N-Acetylneuraminyl-2,8-alpha-N-acetylneuraminyl-2,3-beta-D- galactosyl-R + CMP + H+ | cytosol | - | HMPREF9965_RS02800 | -
Acylneuraminyl hydrolase | N-acetylneuraminate + GT1b <-> GQ1 + H2O | cytosol | - | HMPREF9965_RS07345 | -
Acylneuraminyl hydrolase | N-acetylneuraminate + D-galactosyl-N-acylsphingosine + H+ <-> N-Acetylneuraminyl-Galactosylceramide + H2O | cytosol | - | HMPREF9965_RS07345 | -
D-Galactosyl-N-acetyl-D-galactosaminyl-(N-acetylneuraminyl)-D- galactosyl-D-glucosylceramide galactohydrolase | ganglioside GM1 + H2O <-> N-Acetyl-D-galactosaminyl-1,4-beta-N-acetylneuraminyl-2,3-alpha-D- galactosyl-1,4-beta-D-glucosylceramide + D-Galactose | cytosol | - | HMPREF9965_RS03190 or WP_000410701.1 or HMPREF9965_RS06925 or WP_000196612.1 or HMPREF9965_RS09660 | -

Subsystem: N-glycan degradation